Path2Models BMID000000140530: Naphthalene degradation
Organism: Bacillus licheniformis (strain DSM 13 / ATCC 14580)
3 reactions and 4 genes.
The model assigns no subsystems; reactions are grouped by the KEGG pathway of their KEGG reaction, so a group may be only a fragment of its pathway. Arrows are two-way because the pipeline did not curate directions.

1. R07881 (MNXR60548_i), EC 2.8.3.-
   H2O + 2-Naphthoyl-CoA ⇌ 2 H(+) + CoA + 2-naphthoate  (intracellular)
   Genes: BL01426 or BL01427

2. 1-hydroxymethylnaphthalene:NAD+ oxidoreductase (MNXR16994_i), EC 1.1.1.1
   H(+) + NADH(2-) + 1-naphthaldehyde ⇌ (1-naphthyl)methanol + NAD(+)  (intracellular)
   Genes: BL00199 or BL02473

3. (2-naphthyl)methanol:NAD+ oxidoreductase (MNXR12173_i), EC 1.1.1.1, 1.1.1.90
   H(+) + NADH(2-) + 2-naphthaldehyde ⇌ (2-naphthyl)methanol + NAD(+)  (intracellular)
   Genes: BL00199 or BL02473

Genes: BL01426, BL01427, BL00199, BL02473